Cell Envelope Biosynthesis in an organism or community that the file does not name
Subsystem of Exported by metabolic package - OptFlux Project (Fxe/biomodels), a genome-scale metabolic model of an organism or community that the file does not name. It holds 91 reactions.
The model file names no subsystems; reactions are grouped by the subsystem or pathway that their identifiers have in BiGG, VMH, KEGG or MetaCyc, so a group may be only a fragment of its pathway.

1. Glutamine-fructose-6-phosphate transaminase, EC 2.6.1.16
   D-Fructose 6-phosphate_C6H13O9P + L-Glutamine_C5H10N2O3 -> L-Glutamate_C5H9NO4 + D-Glucosamine 6-phosphate_C6H14NO8P  (cytosol)

2. Phosphoglucosamine mutase, EC 5.4.2.10
   D-Glucosamine 1-phosphate_C6H14NO8P <-> D-Glucosamine 6-phosphate_C6H14NO8P  (cytosol)

3. Glutamate racemase, EC 5.1.1.3
   D-Glutamate_C5H9NO4 <-> L-Glutamate_C5H9NO4  (cytosol)

4. Glucose-1-phosphate thymidylyltransferase, EC 2.7.7.24
   H+ + D-Glucose 1-phosphate_C6H13O9P + dTTP_C10H17N2O14P3 -> Diphosphate_H4O7P2 + dTDPglucose_C16H26N2O16P2  (cytosol)

5. DTDPglucose 4,6-dehydratase, EC 4.2.1.46
   dTDPglucose_C16H26N2O16P2 -> H2O_H2O + dTDP-4-dehydro-6-deoxy-D-glucose_C16H22N2O15P2  (cytosol)

6. DTDP-4-dehydrorhamnose 3,5-epimerase, EC 5.1.3.13
   dTDP-4-dehydro-6-deoxy-D-glucose_C16H22N2O15P2 -> dTDP-4-dehydro-6-deoxy-L-mannose_C16H24N2O15P2  (cytosol)

7. DTDP-4-dehydrorhamnose reductase, EC 1.1.1.133
   H+ + NADPH_C21H30N7O17P3 + dTDP-4-dehydro-6-deoxy-L-mannose_C16H24N2O15P2 -> NADP+_C21H28N7O17P3 + dTDP-L-rhamnose_C16H26N2O15P2  (cytosol)

8. 3-oxoacyl-[acyl-carrier-protein] reductase (n-C4:0), EC 1.1.1.100
   H+ + NADPH_C21H30N7O17P3 + Acetoacetyl-ACP_C15H25N2O9PRS <-> NADP+_C21H28N7O17P3 + (3R)-3-Hydroxyacyl-[acyl-carrier protein]_C15H27N2O9PRS  (cytosol)

9. 3-hydroxyacyl-[acyl-carrier-protein] dehydratase (n-C4:0), EC 4.2.1.58
   (3R)-3-Hydroxyacyl-[acyl-carrier protein]_C15H27N2O9PRS -> H2O_H2O + But-2-enoyl-[acyl-carrier protein]_C15H25N2O8PRS  (cytosol)

10. Enoyl-[acyl-carrier-protein] reductase (NADH) (n-C4:0), EC 2.3.1.-
   H+ + NADH_C21H29N7O14P2 + But-2-enoyl-[acyl-carrier protein]_C15H25N2O8PRS -> NAD+_C21H27N7O14P2 + Butyryl-ACP (n-C4:0ACP)_C15H27N2O8PRS  (cytosol)

11. 3-oxoacyl-[acyl-carrier-protein] synthase (n-C6:0), EC 2.3.1.86
   H+ + Malonyl-[acyl-carrier protein]_C14H22N2O10PRS + Butyryl-ACP (n-C4:0ACP)_C15H27N2O8PRS -> acyl carrier protein_C11H21N2O7PRS + 3-Oxohexanoyl-[acyl-carrier protein]_C17H29N2O9PRS + CO2_CO2  (cytosol)

12. 3-oxoacyl-[acyl-carrier-protein] reductase (n-C6:0), EC 1.1.1.100, 2.3.1.-, 2.3.1.85
   H+ + NADPH_C21H30N7O17P3 + 3-Oxohexanoyl-[acyl-carrier protein]_C17H29N2O9PRS <-> NADP+_C21H28N7O17P3 + (R)-3-Hydroxyhexanoyl-[acyl-carrier protein]_C17H31N2O9PRS  (cytosol)

13. 3-hydroxyacyl-[acyl-carrier-protein] dehydratase (n-C6:0), EC 2.3.1.-, 2.3.1.85, 2.3.1.86
   (R)-3-Hydroxyhexanoyl-[acyl-carrier protein]_C17H31N2O9PRS -> H2O_H2O + trans-Hex-2-enoyl-[acyl-carrier protein]_C17H29N2O8PRS  (cytosol)

14. Undecaprenyl-diphosphatase
   H2O_H2O + Undecaprenyl diphosphate_C55H92O7P2 -> H+ + Phosphate_H3O4P + Undecaprenyl phosphate_C55H91O4P  (cytosol)

15. D-alanine-D-alanine ligase (reversible), EC 6.3.2.4
   ATP_C10H16N5O13P3 + 2 D-Alanine_C3H7NO2 <-> H+ + D-Alanyl-D-alanine_C6H12N2O3 + Phosphate_H3O4P + ADP_C10H15N5O10P2  (cytosol)

16. UDP-N-acetylmuramoyl-L-alanyl-D-glutamyl-meso-2,6-diaminopimeloyl-D-alanyl-D-alanine synthetase, EC 6.3.2.10
   ATP_C10H16N5O13P3 + D-Alanyl-D-alanine_C6H12N2O3 + UDP-N-acetylmuramoyl-L-alanyl-D-gamma-glutamyl-meso-2,6-diaminopimelate_C35H55N7O26P2 -> H+ + UDP-N-acetylmuramoyl-L-alanyl-D-glutamyl-meso-2,6-diaminopimeloyl-D-alanyl-D-alanine_C41H65N9O28P2 + Phosphate_H3O4P + ADP_C10H15N5O10P2  (cytosol)

17. Phospho-N-acetylmuramoyl-pentapeptide-transferase (meso-2,6-diaminopimelate), EC 2.7.8.13
   UDP-N-acetylmuramoyl-L-alanyl-D-glutamyl-meso-2,6-diaminopimeloyl-D-alanyl-D-alanine_C41H65N9O28P2 + Undecaprenyl phosphate_C55H91O4P -> Undecaprenyl-diphospho-N-acetylmuramoyl-L-alanyl-D-glutamyl-meso-2,6-diaminopimeloyl-D-alanyl-D-alanine_C87H143N7O23P2 + UMP_C9H13N2O9P  (cytosol)

18. UDP-N-acetylglucosamine-N-acetylmuramyl-(pentapeptide)pyrophosphoryl-undecaprenol N-acetylglucosamine transferase, EC 2.4.1.227
   Undecaprenyl-diphospho-N-acetylmuramoyl-L-alanyl-D-glutamyl-meso-2,6-diaminopimeloyl-D-alanyl-D-alanine_C87H143N7O23P2 + UDP-N-acetyl-D-glucosamine_C17H27N3O17P2 -> H+ + Undecaprenyl-diphospho-N-acetylmuramoyl-(N-acetylglucosamine)-L-ala-D-glu-meso-2,6-diaminopimeloyl-D-ala-D-ala_C95H156N8O28P2 + UDP_C9H14N2O12P2  (cytosol)

19. Enoyl-[acyl-carrier-protein] reductase (NADH) (n-C6:0), EC 2.3.1.-
   H+ + NADH_C21H29N7O14P2 + trans-Hex-2-enoyl-[acyl-carrier protein]_C17H29N2O8PRS -> NAD+_C21H27N7O14P2 + Hexanoyl-ACP (n-C6:0ACP)_C17H31N2O8PRS  (cytosol)

20. 3-oxoacyl-[acyl-carrier-protein] synthase (n-C8:0), EC 2.3.1.86
   H+ + Malonyl-[acyl-carrier protein]_C14H22N2O10PRS + Hexanoyl-ACP (n-C6:0ACP)_C17H31N2O8PRS -> acyl carrier protein_C11H21N2O7PRS + CO2_CO2 + 3-Oxooctanoyl-[acyl-carrier protein]_C19H33N2O9PRS  (cytosol)

21. 3-oxoacyl-[acyl-carrier-protein] reductase (n-C8:0), EC 1.1.1.100, 2.3.1.-, 2.3.1.85
   H+ + NADPH_C21H30N7O17P3 + 3-Oxooctanoyl-[acyl-carrier protein]_C19H33N2O9PRS <-> NADP+_C21H28N7O17P3 + (R)-3-Hydroxyoctanoyl-[acyl-carrier protein]_C19H35N2O9PRS  (cytosol)

22. 3-hydroxyacyl-[acyl-carrier-protein] dehydratase (n-C8:0), EC 2.3.1.-, 2.3.1.85, 2.3.1.86
   (R)-3-Hydroxyoctanoyl-[acyl-carrier protein]_C19H35N2O9PRS -> H2O_H2O + trans-Oct-2-enoyl-[acyl-carrier protein]_C19H33N2O8PRS  (cytosol)

23. Enoyl-[acyl-carrier-protein] reductase (NADPH) (n-C8:0), EC 2.3.1.86
   trans-Oct-2-enoyl-[acyl-carrier protein]_C19H33N2O8PRS + H+ + NADPH_C21H30N7O17P3 -> Octanoyl-ACP (n-C8:0ACP)_C19H35N2O8PRS + NADP+_C21H28N7O17P3  (cytosol)

24. 3-oxoacyl-[acyl-carrier-protein] reductase (n-C16:0), EC 1.1.1.100, 2.3.1.-, 2.3.1.85
   H+ + NADPH_C21H30N7O17P3 + 3-Oxohexadecanoyl-[acyl-carrier protein]_C27H49N2O9PRS <-> NADP+_C21H28N7O17P3 + R-3-hydroxypalmitoyl-[acyl-carrier protein]_C27H51N2O9PRS  (cytosol)

25. 3-hydroxyacyl-[acyl-carrier-protein] dehydratase (n-C16:0), EC 2.3.1.-, 2.3.1.85, 2.3.1.86
   R-3-hydroxypalmitoyl-[acyl-carrier protein]_C27H51N2O9PRS -> trans-Hexadec-2-enoyl-[acyl-carrier protein]_C27H49N2O8PRS + H2O_H2O  (cytosol)

26. Enoyl-[acyl-carrier-protein] reductase (NADH) (n-C16:0), EC 1.3.1.9
   trans-Hexadec-2-enoyl-[acyl-carrier protein]_C27H49N2O8PRS + H+ + NADH_C21H29N7O14P2 -> NAD+_C21H27N7O14P2 + Palmitoyl-ACP (n-C16:0ACP)_C27H51N2O8PRS  (cytosol)

27. 3-oxoacyl-[acyl-carrier-protein] synthase (n-C18:0), EC 2.3.1.41
   H+ + Malonyl-[acyl-carrier protein]_C14H22N2O10PRS + Palmitoyl-ACP (n-C16:0ACP)_C27H51N2O8PRS -> acyl carrier protein_C11H21N2O7PRS + 3-Oxooctadecanoyl-[acyl-carrier protein]_C29H53N2O9PRS + CO2_CO2  (cytosol)

28. 3-oxoacyl-[acyl-carrier-protein] reductase (n-C18:0), EC 1.1.1.100
   H+ + 3-Oxooctadecanoyl-[acyl-carrier protein]_C29H53N2O9PRS + NADPH_C21H30N7O17P3 <-> NADP+_C21H28N7O17P3 + (R)-3-Hydroxyoctadecanoyl-[acyl-carrier protein]_C29H55N2O9PRS  (cytosol)

29. 3-hydroxyacyl-[acyl-carrier-protein] dehydratase (n-C18:0), EC 2.3.1.-, 4.2.1.-, 4.2.1.61
   (R)-3-Hydroxyoctadecanoyl-[acyl-carrier protein]_C29H55N2O9PRS -> H2O_H2O + trans-octadec-2-enoyl-[acyl-carrier protein]_C29H53N2O8PRS  (cytosol)

30. Enoyl-[acyl-carrier-protein] reductase (NADH) (n-C18:0), EC 1.3.1.9
   H+ + NADH_C21H29N7O14P2 + trans-octadec-2-enoyl-[acyl-carrier protein]_C29H53N2O8PRS -> NAD+_C21H27N7O14P2 + Octadecanoyl-ACP (n-C18:0ACP)_C29H55N2O8PRS  (cytosol)

31. Enoyl-[acyl-carrier-protein] reductase (NADPH) (n-C18:0), EC 1.3.1.10
   H+ + NADPH_C21H30N7O17P3 + trans-octadec-2-enoyl-[acyl-carrier protein]_C29H53N2O8PRS -> NADP+_C21H28N7O17P3 + Octadecanoyl-ACP (n-C18:0ACP)_C29H55N2O8PRS  (cytosol)

32. 3-oxoacyl-[acyl-carrier-protein] reductase (n-C14:0), EC 1.1.1.100, 2.3.1.-, 2.3.1.85
   3-Oxotetradecanoyl-[acyl-carrier protein]_C25H45N2O9PRS + H+ + NADPH_C21H30N7O17P3 <-> NADP+_C21H28N7O17P3 + (R)-3-Hydroxytetradecanoyl-[acyl-carrier protein]_C25H47N2O9PRS  (cytosol)

33. 3-hydroxyacyl-[acyl-carrier-protein] dehydratase (n-C14:0), EC 2.3.1.-, 2.3.1.85, 2.3.1.86
   (R)-3-Hydroxytetradecanoyl-[acyl-carrier protein]_C25H47N2O9PRS -> H2O_H2O + trans-Tetradec-2-enoyl-[acyl-carrier protein]_C25H45N2O8PRS  (cytosol)

34. Enoyl-[acyl-carrier-protein] reductase (NADH) (n-C14:0), EC 2.3.1.-
   H+ + trans-Tetradec-2-enoyl-[acyl-carrier protein]_C25H45N2O8PRS + NADH_C21H29N7O14P2 -> Myristoyl-ACP (n-C14:0ACP)_C25H47N2O8PRS + NAD+_C21H27N7O14P2  (cytosol)

35. 3-oxoacyl-[acyl-carrier-protein] synthase (n-C16:0), EC 2.3.1.86
   Myristoyl-ACP (n-C14:0ACP)_C25H47N2O8PRS + H+ + Malonyl-[acyl-carrier protein]_C14H22N2O10PRS -> acyl carrier protein_C11H21N2O7PRS + 3-Oxohexadecanoyl-[acyl-carrier protein]_C27H49N2O9PRS + CO2_CO2  (cytosol)

36. Enoyl-[acyl-carrier-protein] reductase (NADPH) (n-C14:0), EC 2.3.1.86
   H+ + trans-Tetradec-2-enoyl-[acyl-carrier protein]_C25H45N2O8PRS + NADPH_C21H30N7O17P3 -> NADP+_C21H28N7O17P3 + Myristoyl-ACP (n-C14:0ACP)_C25H47N2O8PRS  (cytosol)

37. 3-oxoacyl-[acyl-carrier-protein] reductase (n-C12:0), EC 1.1.1.100, 2.3.1.-, 2.3.1.85
   3-Oxododecanoyl-[acyl-carrier protein]_C23H41N2O9PRS + H+ + NADPH_C21H30N7O17P3 <-> NADP+_C21H28N7O17P3 + (R)-3-Hydroxydodecanoyl-[acyl-carrier protein]_C23H43N2O9PRS  (cytosol)

38. 3-hydroxyacyl-[acyl-carrier-protein] dehydratase (n-C12:0), EC 2.3.1.-, 2.3.1.85, 2.3.1.86
   (R)-3-Hydroxydodecanoyl-[acyl-carrier protein]_C23H43N2O9PRS -> H2O_H2O + trans-Dodec-2-enoyl-[acyl-carrier protein]_C23H41N2O8PRS  (cytosol)

39. Enoyl-[acyl-carrier-protein] reductase (NADH) (n-C12:0), EC 2.3.1.-
   H+ + NADH_C21H29N7O14P2 + trans-Dodec-2-enoyl-[acyl-carrier protein]_C23H41N2O8PRS -> NAD+_C21H27N7O14P2 + Dodecanoyl-ACP (n-C12:0ACP)_C23H43N2O8PRS  (cytosol)

40. 3-oxoacyl-[acyl-carrier-protein] synthase (n-C14:0), EC 2.3.1.86
   H+ + Dodecanoyl-ACP (n-C12:0ACP)_C23H43N2O8PRS + Malonyl-[acyl-carrier protein]_C14H22N2O10PRS -> 3-Oxotetradecanoyl-[acyl-carrier protein]_C25H45N2O9PRS + acyl carrier protein_C11H21N2O7PRS + CO2_CO2  (cytosol)

41. Enoyl-[acyl-carrier-protein] reductase (NADPH) (n-C12:0), EC 2.3.1.86
   H+ + NADPH_C21H30N7O17P3 + trans-Dodec-2-enoyl-[acyl-carrier protein]_C23H41N2O8PRS -> NADP+_C21H28N7O17P3 + Dodecanoyl-ACP (n-C12:0ACP)_C23H43N2O8PRS  (cytosol)

42. 3-oxoacyl-[acyl-carrier-protein] reductase (n-C10:0), EC 1.1.1.100, 2.3.1.-, 2.3.1.85
   H+ + NADPH_C21H30N7O17P3 + 3-Oxodecanoyl-[acyl-carrier protein]_C21H37N2O9PRS <-> NADP+_C21H28N7O17P3 + (R)-3-Hydroxydecanoyl-[acyl-carrier protein]_C21H39N2O9PRS  (cytosol)

43. 3-hydroxyacyl-[acyl-carrier-protein] dehydratase (n-C10:0), EC 2.3.1.-, 2.3.1.85, 2.3.1.86
   (R)-3-Hydroxydecanoyl-[acyl-carrier protein]_C21H39N2O9PRS -> trans-Dec-2-enoyl-[acyl-carrier protein]_C21H37N2O8PRS + H2O_H2O  (cytosol)

44. Enoyl-[acyl-carrier-protein] reductase (NADH) (n-C10:0), EC 2.3.1.-
   trans-Dec-2-enoyl-[acyl-carrier protein]_C21H37N2O8PRS + H+ + NADH_C21H29N7O14P2 -> NAD+_C21H27N7O14P2 + Decanoyl-ACP (n-C10:0ACP)_C21H39N2O8PRS  (cytosol)

45. 3-oxoacyl-[acyl-carrier-protein] synthase (n-C12:0), EC 2.3.1.86
   H+ + Decanoyl-ACP (n-C10:0ACP)_C21H39N2O8PRS + Malonyl-[acyl-carrier protein]_C14H22N2O10PRS -> 3-Oxododecanoyl-[acyl-carrier protein]_C23H41N2O9PRS + acyl carrier protein_C11H21N2O7PRS + CO2_CO2  (cytosol)

46. Enoyl-[acyl-carrier-protein] reductase (NADPH) (n-C10:0), EC 2.3.1.86
   trans-Dec-2-enoyl-[acyl-carrier protein]_C21H37N2O8PRS + H+ + NADPH_C21H30N7O17P3 -> NADP+_C21H28N7O17P3 + Decanoyl-ACP (n-C10:0ACP)_C21H39N2O8PRS  (cytosol)

47. Trans-2-decenoyl-ACP isomerase
   trans-Dec-2-enoyl-[acyl-carrier protein]_C21H37N2O8PRS <-> cis-dec-3-enoyl-[acyl-carrier protein] (n-C10:1)_C21H37N2O8PRS  (cytosol)

48. 3-oxoacyl-[acyl-carrier-protein] synthase (n-C12:1), EC 2.3.1.41
   H+ + cis-dec-3-enoyl-[acyl-carrier protein] (n-C10:1)_C21H37N2O8PRS + Malonyl-[acyl-carrier protein]_C14H22N2O10PRS -> acyl carrier protein_C11H21N2O7PRS + CO2_CO2 + 3-oxo-cis-dodec-5-enoyl-[acyl-carrier protein]_C23H39N2O9PRS  (cytosol)

49. 3-oxoacyl-[acyl-carrier-protein] reductase (n-C12:1), EC 1.1.1.100
   H+ + NADPH_C21H30N7O17P3 + 3-oxo-cis-dodec-5-enoyl-[acyl-carrier protein]_C23H39N2O9PRS -> NADP+_C21H28N7O17P3 + (R)-3-hydroxy-cis-dodec-5-enoyl-[acyl-carrier protein]_C23H41N2O9PRS  (cytosol)

50. 3-hydroxyacyl-[acyl-carrier-protein] dehydratase (n-C12:1), EC 4.2.1.61
   (R)-3-hydroxy-cis-dodec-5-enoyl-[acyl-carrier protein]_C23H41N2O9PRS -> H2O_H2O + trans-3-cis-5-dodecenoyl-[acyl-carrier protein]_C23H39N2O8PRS  (cytosol)

51. Enoyl-[acyl-carrier-protein] reductase (NADPH) (n-C12:1), EC 1.3.1.10
   H+ + NADPH_C21H30N7O17P3 + trans-3-cis-5-dodecenoyl-[acyl-carrier protein]_C23H39N2O8PRS -> NADP+_C21H28N7O17P3 + cis-dodec-5-enoyl-[acyl-carrier protein] (n-C12:1)_C23H41N2O8PRS  (cytosol)

52. 3-oxoacyl-[acyl-carrier-protein] synthase (n-C14:1), EC 2.3.1.41
   H+ + Malonyl-[acyl-carrier protein]_C14H22N2O10PRS + cis-dodec-5-enoyl-[acyl-carrier protein] (n-C12:1)_C23H41N2O8PRS -> acyl carrier protein_C11H21N2O7PRS + 3-oxo-cis-myristol-7-eoyl-[acyl-carrier protein]_C25H43N2O9PRS + CO2_CO2  (cytosol)

53. 3-oxoacyl-[acyl-carrier-protein] reductase (n-C14:1), EC 1.1.1.100
   3-oxo-cis-myristol-7-eoyl-[acyl-carrier protein]_C25H43N2O9PRS + H+ + NADPH_C21H30N7O17P3 -> NADP+_C21H28N7O17P3 + (R)-3-hydroxy-cis-myristol-7-eoyl-[acyl-carrier protein]_C25H45N2O9PRS  (cytosol)

54. 3-hydroxyacyl-[acyl-carrier-protein] dehydratase (n-C14:1), EC 4.2.1.61
   (R)-3-hydroxy-cis-myristol-7-eoyl-[acyl-carrier protein]_C25H45N2O9PRS -> H2O_H2O + trans-3-cis-7-myristoleoyl-[acyl-carrier protein]_C25H43N2O8PRS  (cytosol)

55. Enoyl-[acyl-carrier-protein] reductase (NADPH) (n-C14:1), EC 1.3.1.10
   H+ + NADPH_C21H30N7O17P3 + trans-3-cis-7-myristoleoyl-[acyl-carrier protein]_C25H43N2O8PRS -> NADP+_C21H28N7O17P3 + cis-tetradec-7-enoyl-[acyl-carrier protein] (n-C14:1)_C25H45N2O8PRS  (cytosol)

56. 3-oxoacyl-[acyl-carrier-protein] synthase (n-C16:1), EC 2.3.1.41
   H+ + cis-tetradec-7-enoyl-[acyl-carrier protein] (n-C14:1)_C25H45N2O8PRS + Malonyl-[acyl-carrier protein]_C14H22N2O10PRS -> acyl carrier protein_C11H21N2O7PRS + CO2_CO2 + 3-oxo-cis-palm-9-eoyl-[acyl-carrier protein]_C27H47N2O9PRS  (cytosol)

57. 3-oxoacyl-[acyl-carrier-protein] reductase (n-C16:1), EC 1.1.1.100
   H+ + NADPH_C21H30N7O17P3 + 3-oxo-cis-palm-9-eoyl-[acyl-carrier protein]_C27H47N2O9PRS -> NADP+_C21H28N7O17P3 + (R)-3-hydroxy-cis-palm-9-eoyl-[acyl-carrier protein]_C27H49N2O9PRS  (cytosol)

58. 3-hydroxyacyl-[acyl-carrier-protein] dehydratase (n-C16:1), EC 4.2.1.61
   (R)-3-hydroxy-cis-palm-9-eoyl-[acyl-carrier protein]_C27H49N2O9PRS -> H2O_H2O + trans-3-cis-9-palmitoleoyl-[acyl-carrier protein]_C27H47N2O8PRS  (cytosol)

59. Enoyl-[acyl-carrier-protein] reductase (NADPH) (n-C16:1), EC 1.3.1.10
   H+ + NADPH_C21H30N7O17P3 + trans-3-cis-9-palmitoleoyl-[acyl-carrier protein]_C27H47N2O8PRS -> NADP+_C21H28N7O17P3 + cis-hexadec-9-enoyl-[acyl-carrier protein] (n-C16:1)_C27H49N2O8PRS  (cytosol)

60. 3-oxoacyl-[acyl-carrier-protein] synthase (n-C18:1), EC 2.3.1.179
   H+ + Malonyl-[acyl-carrier protein]_C14H22N2O10PRS + cis-hexadec-9-enoyl-[acyl-carrier protein] (n-C16:1)_C27H49N2O8PRS -> acyl carrier protein_C11H21N2O7PRS + CO2_CO2 + 3-oxo-cis-vacc-11-enoyl-[acyl-carrier protein]_C29H51N2O9PRS  (cytosol)

61. 3-oxoacyl-[acyl-carrier-protein] reductase (n-C18:1), EC 1.1.1.100
   H+ + NADPH_C21H30N7O17P3 + 3-oxo-cis-vacc-11-enoyl-[acyl-carrier protein]_C29H51N2O9PRS -> NADP+_C21H28N7O17P3 + (R)-3-hydroxy-cis-vacc-11-enoyl-[acyl-carrier protein]_C29H53N2O9PRS  (cytosol)

62. 3-hydroxyacyl-[acyl-carrier-protein] dehydratase (n-C18:1), EC 4.2.1.61
   (R)-3-hydroxy-cis-vacc-11-enoyl-[acyl-carrier protein]_C29H53N2O9PRS -> H2O_H2O + trans-3-cis-11-vacceoyl-[acyl-carrier protein]_C29H51N2O8PRS  (cytosol)

63. Enoyl-[acyl-carrier-protein] reductase (NADPH) (n-C18:1), EC 1.3.1.10
   H+ + NADPH_C21H30N7O17P3 + trans-3-cis-11-vacceoyl-[acyl-carrier protein]_C29H51N2O8PRS -> NADP+_C21H28N7O17P3 + cis-octadec-11-enoyl-[acyl-carrier protein] (n-C18:1)_C29H53N2O8PRS  (cytosol)

64. Enoyl-[acyl-carrier-protein] reductase (NADH) (n-C18:1), EC 1.3.1.9
   H+ + NADH_C21H29N7O14P2 + trans-3-cis-11-vacceoyl-[acyl-carrier protein]_C29H51N2O8PRS -> NAD+_C21H27N7O14P2 + cis-octadec-11-enoyl-[acyl-carrier protein] (n-C18:1)_C29H53N2O8PRS  (cytosol)

65. Enoyl-[acyl-carrier-protein] reductase (NADH) (n-C16:1), EC 1.3.1.9
   H+ + NADH_C21H29N7O14P2 + trans-3-cis-9-palmitoleoyl-[acyl-carrier protein]_C27H47N2O8PRS -> NAD+_C21H27N7O14P2 + cis-hexadec-9-enoyl-[acyl-carrier protein] (n-C16:1)_C27H49N2O8PRS  (cytosol)

66. Enoyl-[acyl-carrier-protein] reductase (NADH) (n-C14:1), EC 1.3.1.9
   H+ + trans-3-cis-7-myristoleoyl-[acyl-carrier protein]_C25H43N2O8PRS + NADH_C21H29N7O14P2 -> NAD+_C21H27N7O14P2 + cis-tetradec-7-enoyl-[acyl-carrier protein] (n-C14:1)_C25H45N2O8PRS  (cytosol)

67. Enoyl-[acyl-carrier-protein] reductase (NADH) (n-C12:1), EC 1.3.1.9
   H+ + NADH_C21H29N7O14P2 + trans-3-cis-5-dodecenoyl-[acyl-carrier protein]_C23H39N2O8PRS -> NAD+_C21H27N7O14P2 + cis-dodec-5-enoyl-[acyl-carrier protein] (n-C12:1)_C23H41N2O8PRS  (cytosol)

68. Enoyl-[acyl-carrier-protein] reductase (NADPH) (n-C16:0), EC 1.3.1.10
   trans-Hexadec-2-enoyl-[acyl-carrier protein]_C27H49N2O8PRS + H+ + NADPH_C21H30N7O17P3 -> NADP+_C21H28N7O17P3 + Palmitoyl-ACP (n-C16:0ACP)_C27H51N2O8PRS  (cytosol)

69. 3-oxoacyl-[acyl-carrier-protein] synthase (n-C10:0), EC 2.3.1.86
   Octanoyl-ACP (n-C8:0ACP)_C19H35N2O8PRS + H+ + Malonyl-[acyl-carrier protein]_C14H22N2O10PRS -> acyl carrier protein_C11H21N2O7PRS + 3-Oxodecanoyl-[acyl-carrier protein]_C21H37N2O9PRS + CO2_CO2  (cytosol)

70. Enoyl-[acyl-carrier-protein] reductase (NADH) (n-C8:0), EC 2.3.1.-
   trans-Oct-2-enoyl-[acyl-carrier protein]_C19H33N2O8PRS + H+ + NADH_C21H29N7O14P2 -> Octanoyl-ACP (n-C8:0ACP)_C19H35N2O8PRS + NAD+_C21H27N7O14P2  (cytosol)

71. Enoyl-[acyl-carrier-protein] reductase (NADPH) (n-C6:0), EC 2.3.1.86
   H+ + NADPH_C21H30N7O17P3 + trans-Hex-2-enoyl-[acyl-carrier protein]_C17H29N2O8PRS -> NADP+_C21H28N7O17P3 + Hexanoyl-ACP (n-C6:0ACP)_C17H31N2O8PRS  (cytosol)

72. Enoyl-[acyl-carrier-protein] reductase (NADPH) (n-C4:0), EC 2.3.1.86
   H+ + NADPH_C21H30N7O17P3 + But-2-enoyl-[acyl-carrier protein]_C15H25N2O8PRS -> NADP+_C21H28N7O17P3 + Butyryl-ACP (n-C4:0ACP)_C15H27N2O8PRS  (cytosol)

73. UTP-glucose-1-phosphate uridylyltransferase (irreversible), EC 2.7.7.64, 2.7.7.9
   UTP_C9H15N2O15P3 + H+ + D-Glucose 1-phosphate_C6H13O9P -> UDPglucose_C15H24N2O17P2 + Diphosphate_H4O7P2  (cytosol)

74. Glucosamine-1-phosphate N-acetyltransferase, EC 2.3.1.157, 2.3.1.4
   D-Glucosamine 1-phosphate_C6H14NO8P + Acetyl-CoA_C23H38N7O17P3S -> H+ + Coenzyme A_C21H36N7O16P3S + N-Acetyl-D-glucosamine 1-phosphate_C8H14NO9P  (cytosol)

75. UDP-N-acetylglucosamine diphosphorylase, EC 2.7.7.23
   UTP_C9H15N2O15P3 + H+ + N-Acetyl-D-glucosamine 1-phosphate_C8H14NO9P -> UDP-N-acetyl-D-glucosamine_C17H27N3O17P2 + Diphosphate_H4O7P2  (cytosol)

76. UDP-N-acetylglucosamine 1-carboxyvinyltransferase, EC 2.5.1.7
   Phosphoenolpyruvate_C3H5O6P + UDP-N-acetyl-D-glucosamine_C17H27N3O17P2 -> Phosphate_H3O4P + UDP-N-acetyl-3-O-(1-carboxyvinyl)-D-glucosamine_C20H29N3O19P2  (cytosol)

77. UDP-N-acetylenolpyruvoylglucosamine reductase, EC 1.3.1.98
   H+ + NADPH_C21H30N7O17P3 + UDP-N-acetyl-3-O-(1-carboxyvinyl)-D-glucosamine_C20H29N3O19P2 -> NADP+_C21H28N7O17P3 + UDP-N-acetylmuramate_C20H31N3O19P2  (cytosol)

78. UDP-N-acetylmuramoyl-L-alanine synthetase, EC 6.3.2.8
   L-Alanine_C3H7NO2 + UDP-N-acetylmuramate_C20H31N3O19P2 + ATP_C10H16N5O13P3 -> H+ + Phosphate_H3O4P + UDP-N-acetylmuramoyl-L-alanine_C23H36N4O20P2 + ADP_C10H15N5O10P2  (cytosol)

79. UDP-N-acetylmuramoyl-L-alanyl-D-glutamate synthetase, EC 6.3.2.9
   ATP_C10H16N5O13P3 + UDP-N-acetylmuramoyl-L-alanine_C23H36N4O20P2 + D-Glutamate_C5H9NO4 -> H+ + UDP-N-acetylmuramoyl-L-alanyl-D-glutamate_C28H43N5O23P2 + Phosphate_H3O4P + ADP_C10H15N5O10P2  (cytosol)

80. UDP-N-acetylmuramoyl-L-alanyl-D-glutamyl-meso-2,6-diaminopimelate synthetase, EC 6.3.2.13
   ATP_C10H16N5O13P3 + UDP-N-acetylmuramoyl-L-alanyl-D-glutamate_C28H43N5O23P2 + meso-2,6-Diaminoheptanedioate_C7H14N2O4 -> H+ + Phosphate_H3O4P + ADP_C10H15N5O10P2 + UDP-N-acetylmuramoyl-L-alanyl-D-gamma-glutamyl-meso-2,6-diaminopimelate_C35H55N7O26P2  (cytosol)

81. Fatty-acid-CoA ligase (hexadecenoate transport via vectoral Co-A coupling)
   Coenzyme A_C21H36N7O16P3S [cytosol] + H+ [extra Cellular] + ATP_C10H16N5O13P3 [cytosol] + Hexadecenoate (n-C16:1)_C16H29O2 [extra Cellular] -> AMP_C10H14N5O7P [cytosol] + H+ [cytosol] + Hexadecenoyl-CoA (n-C16:1CoA)_C37H60N7O17P3S [cytosol] + Diphosphate_H4O7P2 [cytosol]

82. Fatty-acid-CoA ligase (hexanoate transport via vectoral Co-A coupling)
   Coenzyme A_C21H36N7O16P3S [cytosol] + H+ [extra Cellular] + ATP_C10H16N5O13P3 [cytosol] + Hexanoate (n-C6:0)_C6H12O2 [extra Cellular] -> AMP_C10H14N5O7P [cytosol] + H+ [cytosol] + Diphosphate_H4O7P2 [cytosol] + Hexanoyl-CoA (n-C6:0CoA)_C27H46N7O17P3S [cytosol]

83. Fatty-acid-CoA ligase (hexadecanoate transport via vectoral Co-A coupling)
   Hexadecanoate (n-C16:0)_C16H32O2 [extra Cellular] + Coenzyme A_C21H36N7O16P3S [cytosol] + H+ [extra Cellular] + ATP_C10H16N5O13P3 [cytosol] -> AMP_C10H14N5O7P [cytosol] + H+ [cytosol] + Palmitoyl-CoA (n-C16:0CoA)_C37H66N7O17P3S [cytosol] + Diphosphate_H4O7P2 [cytosol]

84. Fatty-acid-CoA ligase (tetradecanoate transport via vectoral Co-A coupling)
   Coenzyme A_C21H36N7O16P3S [cytosol] + tetradecanoate (n-C14:0)_C14H28O2 [extra Cellular] + H+ [extra Cellular] + ATP_C10H16N5O13P3 [cytosol] -> AMP_C10H14N5O7P [cytosol] + H+ [cytosol] + Tetradecanoyl-CoA (n-C14:0CoA)_C35H62N7O17P3S [cytosol] + Diphosphate_H4O7P2 [cytosol]

85. Fatty-acid-CoA ligase (dodecanoate transport via vectoral Co-A coupling)
   Coenzyme A_C21H36N7O16P3S [cytosol] + H+ [extra Cellular] + ATP_C10H16N5O13P3 [cytosol] + Dodecanoate (n-C12:0)_C12H24O2 [extra Cellular] -> AMP_C10H14N5O7P [cytosol] + H+ [cytosol] + Dodecanoyl-CoA (n-C12:0CoA)_C33H58N7O17P3S [cytosol] + Diphosphate_H4O7P2 [cytosol]

86. Fatty-acid-CoA ligase (tetradecenoate transport via vectoral Co-A coupling)
   Coenzyme A_C21H36N7O16P3S [cytosol] + H+ [extra Cellular] + ATP_C10H16N5O13P3 [cytosol] + tetradecenoate (n-C14:1)_C14H25O2 [extra Cellular] -> AMP_C10H14N5O7P [cytosol] + H+ [cytosol] + Tetradecenoyl-CoA (n-C14:1CoA)_C35H56N7O17P3S [cytosol] + Diphosphate_H4O7P2 [cytosol]

87. Fatty-acid-CoA ligase (octanoate transport via vectoral Co-A coupling)
   octanoate (n-C8:0)_C8H16O2 [extra Cellular] + Coenzyme A_C21H36N7O16P3S [cytosol] + H+ [extra Cellular] + ATP_C10H16N5O13P3 [cytosol] -> AMP_C10H14N5O7P [cytosol] + H+ [cytosol] + Diphosphate_H4O7P2 [cytosol] + Octanoyl-CoA (n-C8:0CoA)_C29H50N7O17P3S [cytosol]

88. Fatty-acid-CoA ligase (octadecanoate transport via vectoral Co-A coupling)
   Coenzyme A_C21H36N7O16P3S [cytosol] + H+ [extra Cellular] + ATP_C10H16N5O13P3 [cytosol] + octadecanoate (n-C18:0)_C18H36O2 [extra Cellular] -> AMP_C10H14N5O7P [cytosol] + H+ [cytosol] + Diphosphate_H4O7P2 [cytosol] + Stearoyl-CoA (n-C18:0CoA)_C39H70N7O17P3S [cytosol]

89. Fatty-acid-CoA ligase (octadecenoate transport via vectoral Co-A coupling)
   Coenzyme A_C21H36N7O16P3S [cytosol] + H+ [extra Cellular] + ATP_C10H16N5O13P3 [cytosol] + octadecenoate (n-C18:1)_C18H33O2 [extra Cellular] -> AMP_C10H14N5O7P [cytosol] + H+ [cytosol] + Diphosphate_H4O7P2 [cytosol] + Octadecenoyl-CoA (n-C18:1CoA)_C39H64N7O17P3S [cytosol]

90. Fatty-acid-CoA ligase (decanoate transport via vectoral Co-A coupling)
   Coenzyme A_C21H36N7O16P3S [cytosol] + H+ [extra Cellular] + ATP_C10H16N5O13P3 [cytosol] + Decanoate (n-C10:0)_C10H20O2 [extra Cellular] -> AMP_C10H14N5O7P [cytosol] + H+ [cytosol] + Diphosphate_H4O7P2 [cytosol] + Decanoyl-CoA (n-C10:0CoA)_C31H54N7O17P3S [cytosol]

91. UDPgalactopyranose mutase, EC 5.4.99.9
   UDPgalactose_C15H24N2O17P2 -> UDP-D-galacto-1,4-furanose_C15H22N2O17P2  (cytosol)